One subsystem of Gut microbiome atlas model msp_1356, a genome-scale metabolic model of Anaeromassilibacillus sp. An250 (metagenomic species pangenome msp_1356): 7 reactions.
The model file names no subsystems; reactions are grouped by the subsystem or pathway that their identifiers have in BiGG, VMH, KEGG or MetaCyc, so a group may be only a fragment of its pathway.

1. Nicotinate D-ribonucleotide:pyrophosphate phosphoribosyltransferase, EC 2.4.2.11
   PPi + Nicotinate ribonucleotide ⇌ H+ + PRPP + Niacin  (cytosol)

2. Nicotinate D-ribonucleoside:orthophosphate ribosyltransferase, EC 2.4.2.1
   Phosphate + Nicotinate D-ribonucleoside ⇌ Niacin + Ribose 1-phosphate  (cytosol)

3. N-Ribosylnicotinamide:orthophosphate ribosyltransferase, EC 2.4.2.1
   Phosphate + N-Ribosylnicotinamide ⇌ Nicotinamide + Ribose 1-phosphate  (cytosol)

4. Nicotinamide ribonucleotide phosphohydrolase, EC 3.1.3.5
   H2O + Nicotinamide ribonucleotide → Phosphate + H+ + N-Ribosylnicotinamide  (cytosol)

5. ATP:nicotinamide-nucleotide adenylyltransferase, EC 2.7.7.1, 2.7.7.18
   ATP + Nicotinate ribonucleotide ⇌ PPi + Deamido-NAD  (cytosol)

6. Deamido-NAD+:L-glutamine amido-ligase (AMP-forming), EC 6.3.5.1
   H2O + ATP + L-Glutamine + Deamido-NAD → NAD + PPi + AMP + L-Glutamate  (cytosol)

7. Nicotinate D-ribonucleotide phosphohydrolase, EC 3.1.3.5
   H2O + Nicotinate ribonucleotide → Phosphate + H+ + Nicotinate D-ribonucleoside  (cytosol)

Subsystem: Nicotinate and nicotinamide metabolism